Squalene and cholesterol synthesis in Enterococcus faecalis TX0012
Subsystem of AGORA2 Enterococcus faecalis TX0012, a genome-scale metabolic model of Enterococcus faecalis TX0012, version 2.01. It holds 7 reactions and 14 genes.

1. (2E,6E)-farnesyl-diphosphate diphosphate-lyase(alpha-farnesene-forming)
   Farnesyl diphosphate ⇌ alpha-Farnesene + Diphosphate  (cytosol)
   Genes: HMPREF9499_RS08990 or WP_002408502.1

2. Hydroxymethylglutaryl CoA reductase (ir), EC 1.1.1.88
   2 H+ + Hydroxymethylglutaryl-CoA + 2 NADH → CoA + (R)-mevalonate + 2 NAD+  (cytosol)
   Genes: HMPREF9499_RS0102980
   MetaNetX MNXR14942

3. Mevalonate Kinase (ATP) Cytosol
   ATP + (R)-mevalonate → (R)-5-phosphonatomevalonate(3-) + ADP + H+  (cytosol)
   Genes: (HMPREF9499_RS13925 or WP_002409036.1) or (HMPREF9499_RS07080 or WP_002390906.1)
   MetaNetX MNXR3507

4. Phosphomevalonate Kinase, Cytosol
   (R)-5-phosphonatomevalonate(3-) + ATP → (R)-5-Diphosphomevalonate + ADP  (cytosol)
   Genes: WP_002409035.1 or HMPREF9499_RS13915
   MetaNetX MNXR69766

5. Diphosphomevalonate Decarboxylase, Cytosol
   (R)-5-Diphosphomevalonate + ATP → ADP + CO2 + Isopentenyl diphosphate + phosphate  (cytosol)
   Genes: WP_002355778.1 or HMPREF9499_RS13920
   MetaNetX MNXR68753

6. Isopentenyl-Diphosphate D-Isomerase, EC 5.3.3.2
   Isopentenyl diphosphate ⇌ Dimethylallyl diphosphate  (cytosol)
   Genes: HMPREF9499_RS13910
   Rhea 23287; KEGG R01123; MetaNetX MNXR100796

7. Hydroxymethylglutaryl CoA synthase, EC 2.3.3.10
   CoA + H+ + Hydroxymethylglutaryl-CoA ⇌ Acetoacetyl-CoA + Acetyl-CoA + H2O  (cytosol)
   Genes: HMPREF9499_RS09635 or WP_002371220.1
   MetaNetX MNXR100660

Genes: WP_002355778.1, HMPREF9499_RS13920, HMPREF9499_RS08990, WP_002408502.1, HMPREF9499_RS0102980, HMPREF9499_RS09635, WP_002371220.1, HMPREF9499_RS13910, HMPREF9499_RS13925, WP_002409036.1, HMPREF9499_RS07080, WP_002390906.1, WP_002409035.1, HMPREF9499_RS13915